One subsystem of W294_S159.asm1 (Gibbons-Lab/2023_cdiff_venturelli), a genome-scale metabolic model of an organism or community that the file does not name: 6 reactions and 9 genes.
The model file names no subsystems; reactions are grouped by the subsystem or pathway that their identifiers have in BiGG, VMH, KEGG or MetaCyc, so a group may be only a fragment of its pathway.

- Glycine + H+ + Succinyl-CoA <=> 5-Amino-4-oxopentanoate + CO2 + CoA in the cytosol. ALAS, no gene assigned.
- Choline + NADP+ => Betaine aldehyde + H+ + NADPH in the cytosol. CHOLD3, encoded by W294_S159_k141_58_188 or W294_S159_k141_90_195.
- Glycine + H+ + Lipoylprotein S2X => S Aminomethyldihydrolipoylprotein CH6NS2X + CO2 in the cytosol. Glycine-cleavage complex (EC 1.4.4.2), encoded by W294_S159_k141_10_163 and W294_S159_k141_10_164. KEGG R03425; MetaNetX MNXR100067.
- L-Serine => 2-aminoprop-2-enoate + H2O + H+ in the cytosol. SERDA, encoded by W294_S159_k141_178_140.
- 2-aminoprop-2-enoate + H2O + H+ => Ammonium + Pyruvate in the cytosol. APDH, no gene assigned.
- L-Serine <=> D-Serine in the cytosol. Serine racemase (EC 5.1.1.10, 5.1.1.18), encoded by W294_S159_k141_10_134 or W294_S159_k141_58_138 or W294_S159_k141_85_52 or W294_S159_k141_90_321. Rhea 10980, 10981; KEGG R00589; MetaNetX MNXR104348.

Genes: W294_S159_k141_58_188, W294_S159_k141_90_195, W294_S159_k141_10_163, W294_S159_k141_10_164, W294_S159_k141_178_140, W294_S159_k141_10_134, W294_S159_k141_58_138, W294_S159_k141_85_52, W294_S159_k141_90_321

Subsystem: Glycine, serine and threonine metabolism